YT_bin_37_pep (JianfengLiu1/Biohydrogen_GEMs_iMeta): Histidine metabolism
Organism: an organism or community that the file does not name
7 reactions and 4 genes.
The model file names no subsystems; reactions are grouped by the subsystem or pathway that their identifiers have in BiGG, VMH, KEGG or MetaCyc, so a group may be only a fragment of its pathway.

1. ASLP
   L-Aspartate + CO2 + Ammonium ⇌ N-Carbamoyl-L-aspartate + H2O + 2 H+  (cytosol)

2. Histidase r (HISDr), EC 4.3.1.3
   L-Histidine → Ammonium + Urocanate  (cytosol)
   Genes: YT_bin_37_GM001366

3. Urocanase (URCN), EC 4.2.1.49
   H2O + Urocanate → 4-Imidazolone-5-propanoate  (cytosol)
   Genes: YT_bin_37_GM001364

4. Imidazolonepropionase (IZPN), EC 3.5.2.7
   4-Imidazolone-5-propanoate + H2O → N-Formimidoyl-L-glutamate  (cytosol)
   Genes: YT_bin_37_GM001365

5. Formimidoyltransferase cyclodeaminase (GluForTx), EC 2.1.2.5, 4.3.1.4
   N-Formimidoyl-L-glutamate + 5,6,7,8-Tetrahydrofolate → 5-Formiminotetrahydrofolate + L-Glutamate  (cytosol)
   Genes: YT_bin_37_GM001362

6. N Formyl L glutamate amidohydrolase (NFORGLUAH2)
   N-Formyl-L-glutamate + H2O → Formate + L-Glutamate + H+  (cytosol)

7. Phosphoribosylpyrophosphate synthetase (PRPPS), EC 2.7.6.1
   ATP + Alpha-D-Ribose 5-phosphate ⇌ AMP + H+ + 5-Phospho-alpha-D-ribose 1-diphosphate  (cytosol)